Tryptophan metabolism in Staphylococcus aureus subsp aureus 21189
Subsystem of AGORA2 Staphylococcus aureus subsp aureus 21189, a genome-scale metabolic model of Staphylococcus aureus subsp aureus 21189, version 2.01. It holds 9 reactions and 14 genes.

reaction | equation | compartment | EC | gene rule | PMID
ACACT1r: Acetyl Coenzyme A C-Acetyltransferase | 2 Acetyl-CoA <=> Acetoacetyl-CoA + CoA | cytosol | 2.3.1.9 | (SA21189_RS05015 or SA21189_RS08525 or SA21189_RS15795) or (SA21189_RS15795 or SA21189_RS08525) | -
ANS: anthranilate synthase | chorismate + L-glutamine => anthranilate + L-glutamate + H+ + Pyruvate | cytosol | 4.1.3.27 | 904725.3.576_2.peg or 904725.3.577_1.peg | -
ANPRT: anthranilate phosphoribosyltransferase | anthranilate + 5-Phospho-alpha-D-ribose 1-diphosphate => Diphosphate + N-(5-Phospho-D-ribosyl)anthranilate | cytosol | 2.4.2.18 | 904725.3.575_5.peg | -
PRAI: phosphoribosylanthranilate isomerase | N-(5-Phospho-D-ribosyl)anthranilate <=> 1-(2-Carboxyphenylamino)-1-deoxy-D-ribulose 5-phosphate | cytosol | 5.3.1.24 | 904725.3.1161_6.peg | -
IGPS: indole-3-glycerol-phosphate synthase | 1-(2-Carboxyphenylamino)-1-deoxy-D-ribulose 5-phosphate + H+ => C-(3-Indolyl)-glycerol 3-phosphate + CO2 + H2O | cytosol | 4.1.1.48 | 904725.3.1160_9.peg | -
TRPS1: tryptophan synthase (indoleglycerol phosphate) | C-(3-Indolyl)-glycerol 3-phosphate + L-serine => Glyceraldehyde 3-phosphate + H2O + L-tryptophan | cytosol | 4.2.1.20 | 904725.3.1162_11.peg or 904725.3.1163_10.peg | -
TRPS3r: (1S,2R)-1-C-(indol-3-yl)glycerol 3-phosphate | C-(3-Indolyl)-glycerol 3-phosphate <=> Glyceraldehyde 3-phosphate + Indole | cytosol | 4.2.1.20 | SA21189_RS09935 and SA21189_RS09940 | -
TRPS2: tryptophan synthase (indole) | Indole + L-serine => H2O + L-tryptophan | cytosol | 4.2.1.122, 4.2.1.20 | SA21189_RS09940 and SA21189_RS09935 | -
ANS2: anthranilate synthase 2 | chorismate + Ammonium => anthranilate + H2O + H+ + Pyruvate | cytosol | 4.1.3.27 | SA21189_RS07045 and SA21189_RS07040 | -

Genes: SA21189_RS05015, SA21189_RS08525, SA21189_RS15795, 904725.3.575_5.peg, 904725.3.576_2.peg, 904725.3.577_1.peg, SA21189_RS07045, SA21189_RS07040, 904725.3.1160_9.peg, 904725.3.1161_6.peg, 904725.3.1162_11.peg, 904725.3.1163_10.peg, SA21189_RS09940, SA21189_RS09935